Cardiolipin Biosynthesis CL(8:0/10:0/i-16:0/18:2(9Z,11Z)) (SMP0228448)

Organism: Homo sapiens
Category: Metabolite Pathway / Metabolic

Summary:
Cardiolipin (CL) is an important component of the inner mitochondrial membrane where it constitutes about 20% of the total lipid composition. It is essential for the optimal function of numerous enzymes that are involved in mitochondrial energy metabolism (Wikipedia). Cardiolipin biosynthesis occurs mainly in the mitochondria, but there also exists an alternative synthesis route for CDP-diacylglycerol that takes place in the endoplasmic reticulum. This second route may supplement this pathway. All membrane-localized enzymes are coloured dark green in the image. First, dihydroxyacetone phosphate (or glycerone phosphate) from glycolysis is used by the cytosolic enzyme glycerol-3-phosphate dehydrogenase [NAD(+)] to synthesize sn-glycerol 3-phosphate. Second, the mitochondrial outer membrane enzyme glycerol-3-phosphate acyltransferase esterifies an acyl-group to the sn-1 position of sn-glycerol 3-phosphate to form 1-acyl-sn-glycerol 3-phosphate (lysophosphatidic acid or LPA). Third, the enzyme 1-acyl-sn-glycerol-3-phosphate acyltransferase converts LPA into phosphatidic acid (PA or 1,2-diacyl-sn-glycerol 3-phosphate) by esterifying an acyl-group to the sn-2 position of the glycerol backbone. PA is then transferred to the inner mitochondrial membrane to continue cardiolipin synthesis. Fourth, magnesium-dependent phosphatidate cytidylyltransferase catalyzes the conversion of PA into CDP-diacylglycerol. Fifth, CDP-diacylglycerol--glycerol-3-phosphate 3-phosphatidyltransferase synthesizes phosphatidylglycerophosphate (PGP). Sixth, phosphatidylglycerophosphatase and protein-tyrosine phosphatase dephosphorylates PGP to form phosphatidylglycerol (PG). Last, cardiolipin synthase catalyzes the synthesis of cardiolipin by transferring a phosphatidyl group from a second CDP-diacylglycerol to PG. It requires a divalent metal cation cofactor.

Reactions among these elements:
1. Dihydroxyacetone phosphate + NADH => Glycerol 3-phosphate + NAD; catalyst: Glycerol-3-phosphate dehydrogenase [NAD(+)], cytoplasmic (GPD1)
2. Octanoyl-CoA + Glycerol 3-phosphate => Coenzyme A + LysoPA(8:0/0:0); catalyst: Glycerol-3-phosphate acyltransferase (GPAM)

Proteins:
Glycerol-3-phosphate dehydrogenase [NAD(+)], cytoplasmic (GPD1, P21695); 1-Acyl-sn-glycerol-3-phosphate acyltransferase epsilon (AGPAT5, Q9NUQ2); Phosphatidate cytidylyltransferase 2 (CDS2, O95674); CDP-diacylglycerol--glycerol-3-phosphate 3-phosphatidyltransferase, mitochondrial (PGS1, Q32NB8); Phosphatidylglycerophosphatase and protein-tyrosine phosphatase 1 (PTPMT1, Q8WUK0); Cardiolipin synthase (CRLS1, Q9UJA2); Glycerol-3-phosphate acyltransferase

Genes in the diagram:
GPAM

Metabolites:
CDP-DG(i-16:0/18:2(9Z,11Z)); Coenzyme A; Cytidine monophosphate; Cytidine triphosphate; Decanoyl-CoA; Dihydroxyacetone phosphate; Glycerol 3-phosphate; Hydrogen Ion; LysoPA(8:0/0:0); NAD; NADH; Octanoyl-CoA; PA(8:0/10:0); PG(16:0/16:0); Phosphate; Pyrophosphate; Water

References:
PMID 16678169, PMID 21173190, PMID 22409430, PMID 18238778, PMID 16460752, PMID 24549054, PMID 7772607, PMID 14702039, PMID 17974005